Lysine biosynthesis in Lactobacillus selangorensis
Subsystem of Lactobacillus selangorensis strain DSM 13344 (Tjmoutinho/Lactobacillus), a genome-scale metabolic model of Lactobacillus selangorensis. It holds 3 reactions.
The model file names no subsystems; reactions are grouped by the subsystem or pathway that their identifiers have in BiGG, VMH, KEGG or MetaCyc, so a group may be only a fragment of its pathway.

1. rxn03012, EC 3.5.99.-
   L-2-Amino-6-oxopimelate => H2O + H+ + tetrahydrodipicolinate  (cytosol)

2. UDP-N-acetylmuramoyl-L-alanyl-D-glutamate:(L)-meso-2,6-diaminoheptanedioate gamma-ligase (ADP-forming), EC 6.3.2.13
   ATP + meso-2,6-Diaminopimelate + UDP-N-acetylmuramoyl-L-alanyl-D-glutamate => ADP + Phosphate + H+ + UDP-N-acetylmuramoyl-L-alanyl-D-gamma-glutamyl-meso-2-6-diaminopimelate  (cytosol)

3. UDP-N-acetylmuramoyl-L-alanyl-D-glutamyl-meso-2,6-diaminoheptanedioate:D-alanyl-D-alanine ligase(ADP-forming), EC 6.3.2.10, 6.3.2.15
   ATP + Ala-Ala + UDP-N-acetylmuramoyl-L-alanyl-D-gamma-glutamyl-meso-2-6-diaminopimelate => ADP + Phosphate + H+ + UDP-N-acetylmuramoyl-L-alanyl-D-glutamyl-6-carboxy-L-lysyl-D-alanyl- D-alanine  (cytosol)